Nitrotoluene degradation in Streptococcus ictaluri 707-05
Subsystem of 764299.3 (emmamglass/ProbioticsAndWomensHealth), a genome-scale metabolic model of Streptococcus ictaluri 707-05. It holds 3 reactions and 2 genes.
The model file names no subsystems; reactions are grouped by the subsystem or pathway that their identifiers have in BiGG, VMH, KEGG or MetaCyc, so a group may be only a fragment of its pathway.
Gene identifiers with a prefix, such as oci:FEZ18_14110, appear to be sequence matches in KEGG and can belong to other species.

reaction | equation | compartment | EC | gene rule | PMID
rxn07804 | Trinitrotoluene + 2 NADPH + 2 H+ <=> 4-Hydroxylamino-2,6-dinitrotoluene + H2O + 2 NADP | cytosol | 1.-.-.- | oci:FEZ18_14110 or caph:CGC49_06600 | -
rxn07807 | 2 NADH + 2 H+ + Trinitrotoluene <=> H2O + 2 NAD + 4-Hydroxylamino-2,6-dinitrotoluene | cytosol | 1.-.-.- | oci:FEZ18_14110 or caph:CGC49_06600 | -
rxn07832 | 2 NADH + 2 H+ + Trinitrotoluene <=> 2-Hydroxylamino-4,6-dinitrotoluene + H2O + 2 NAD | cytosol | 1.-.-.- | oci:FEZ18_14110 or caph:CGC49_06600 | -